Valine, leucine and isoleucine degradation - Streptococcus pneumoniae TCH8431/19A (serotype 19A)
KEGG pathway snc00280
Organism: Streptococcus pneumoniae TCH8431/19A (serotype 19A) (Prokaryotes > Bacteria > Bacilli > Streptococcus)
The steps and any description are KEGG's general ones. This genome's genes are matched to them by orthology.
Only part of this genome's gene assignments is listed here.
Class: Metabolism > Amino acid metabolism

## Reactions
  L-Leucine <=> 4-Methyl-2-oxopentanoate. L-Leucine + 2-Oxoglutarate <=> 4-Methyl-2-oxopentanoate + L-Glutamate (R01090, EC 2.6.1.42). Catalysed by branched-chain amino acid aminotransferase: ilvE (HMPREF0837_11635).
  Enzyme N6-(dihydrolipoyl)lysine => Enzyme N6-(lipoyl)lysine. Enzyme N6-(dihydrolipoyl)lysine + NAD+ <=> Enzyme N6-(lipoyl)lysine + NADH + H+ (R07618, EC 1.8.1.4). Catalysed by dihydrolipoyl dehydrogenase: lpdA (HMPREF0837_11334).
  Acetyl-CoA + Acetoacetyl-CoA => (S)-3-Hydroxy-3-methylglutaryl-CoA. (S)-3-Hydroxy-3-methylglutaryl-CoA + CoA <=> Acetyl-CoA + H2O + Acetoacetyl-CoA (R01978, EC 2.3.3.10). Catalysed by hydroxymethylglutaryl-CoA synthase: HMPREF0837_11970.
  L-Valine <=> 3-Methyl-2-oxobutanoic acid. L-Valine + 2-Oxoglutarate <=> 3-Methyl-2-oxobutanoic acid + L-Glutamate (R01214, EC 2.6.1.42). Catalysed by branched-chain amino acid aminotransferase: ilvE.
  L-Isoleucine <=> (S)-3-Methyl-2-oxopentanoic acid. L-Isoleucine + 2-Oxoglutarate <=> (S)-3-Methyl-2-oxopentanoic acid + L-Glutamate (R02199, EC 2.6.1.42). Catalysed by branched-chain amino acid aminotransferase: ilvE.
